Endocytosis - Azospirillum sp. B510
KEGG pathway azl04144
Organism: Azospirillum sp. B510 (Prokaryotes > Bacteria > Alphaproteobacteria > Azospirillum)
Derived from the reference map by orthology, which does not show that the pathway is active here.
Only part of this genome's gene assignments is listed here.
Class: Cellular Processes > Transport and catabolism

[Genes]
* pld (AZL_d02250): phospholipase D [K01115; EC 3.1.4.4]
